A KEGG organism pathway
Organism: Lacinutrix sp. 5H-3-7-4 (Prokaryotes > Bacteria > Bacteroidota > Lacinutrix)
Genes are placed on KEGG's reference pathway by orthology. The organism may not use every step.
Only part of this genome's gene assignments is listed here.

Interactions and regulation (reference wiring, genes placed by orthology):
* Key: -> activation, -| inhibition, => induced expression, =| repressed expression, --- binding, -+- dissociation, ..> indirect effect, -/- lost interaction, ... state change.
* Lacal_2420 [lpxA] -> KDO2-lipid A

Genes:
* Lacal_2420: acyl-(acyl-carrier-protein)--UDP-N-acetylglucosamine O-acyltransferase [K00677; EC 2.3.1.129]
* Lacal_2580: N-acetylmuramoyl-L-alanine amidase [K01448; EC 3.5.1.28]
* Lacal_0089: Peptidylprolyl isomerase [K03767; EC 5.2.1.8]
* Lacal_0010: HtrA2 peptidase [K04771; EC 3.4.21.107]

Name of this pathway: Cationic antimicrobial peptide (CAMP) resistance - Lacinutrix sp. 5H-3-7-4
KEGG pathway lan01503
Class: Human Diseases > Drug resistance: antimicrobial

Cationic antimicrobial peptides (CAMPs) play an important role in host defense against microbial infection and are key components of the innate immune response. These are found among all classes of life ranging from prokaryotes to humans. In addition to the natural peptides, thousands of synthetic variants have been produced. CAMPs weaken the integrity of the bacterial inner and outer membranes and subsequently kill bacterial cells. On the other hand, bacteria have developed a number of mechanisms against CAMPs. These resistance mechanisms include decreased affinity to CAMPs by substitution of anionic cell surface constituents with cationic molecules; biosynthesis and crosslinking of cell envelope components; external trapping mechanisms that bind or neutralize the CAMPs by direct secretion of proteins, or the release of CAMPs binding molecules from the host cell surface; membrane efflux pumps; and production of peptidases.
